Pathway: Metabolic pathways - Rubrobacter marinus (part 6 of 7)
KEGG pathway rmar01100
Organism: Rubrobacter marinus (Prokaryotes > Bacteria > Actinomycetota > Rubrobacter)
Projected from a reference pathway through KEGG orthologs, so not all of it need apply to this organism.

## Further reactions
- (S)-Allantoin <=> (R)(-)-Allantoin (R03925, EC 5.1.99.3). Catalysed by allantoin racemase: GBA65_18015.
- Allantoate <=> (S)-Ureidoglycine. Allantoate + H2O <=> (S)-Ureidoglycine + Ammonia + CO2 (R02423, EC 3.5.3.9). Catalysed by allantoate deiminase: GBA65_15310, GBA65_17670, GBA65_17995.
- Urea <=> HCO3-. Urea + 2 H2O <=> HCO3- + 2 Ammonia (R13420, EC 3.5.1.5). Catalysed by urease subunit beta: GBA65_03570; urease subunit gamma: GBA65_03560.
- HCO3- <=> CO2. HCO3- + H+ <=> CO2 + H2O (R10092, EC 4.2.1.1). Catalysed by carbonic anhydrase: GBA65_16070.
- Starch <=> Dextrin. Starch <=> Dextrin + Maltose (R02112, EC 3.2.1.1). Catalysed by maltose alpha-D-glucosyltransferase / alpha-amylase: treS (GBA65_02835).
- Maltodextrin <=> Maltose. Maltodextrin + H2O <=> Maltose (R11262, EC 3.2.1.1). Catalysed by maltose alpha-D-glucosyltransferase / alpha-amylase: treS.
- Maltose <=> D-Glucose. Maltose + H2O <=> 2 D-Glucose (R00028, EC 3.2.1.20). Catalysed by alpha-glucosidase: GBA65_02920.
- Maltose <=> alpha,alpha-Trehalose (R01557, EC 5.4.99.16). Catalysed by maltose alpha-D-glucosyltransferase / alpha-amylase: treS.
- 4a-Hydroxytetrahydrobiopterin <=> Dihydrobiopterin. 4a-Hydroxytetrahydrobiopterin <=> Dihydrobiopterin + H2O (R04734, EC 4.2.1.96). Catalysed by 4a-hydroxytetrahydrobiopterin dehydratase: GBA65_06375.
- O-Acetyl-L-serine <=> S-Sulfo-L-cysteine. O-Acetyl-L-serine + Thiosulfate <=> S-Sulfo-L-cysteine + Acetate (R03132, EC 2.5.1.144). Catalysed by S-sulfo-L-cysteine synthase (O-acetyl-L-serine-dependent): GBA65_15695.
- Tyramine <=> 4-Hydroxyphenylacetaldehyde. Tyramine + H2O + Oxygen <=> 4-Hydroxyphenylacetaldehyde + Ammonia + Hydrogen peroxide (R02382, EC 1.4.3.21). Catalysed by primary-amine oxidase: GBA65_03550.
- 1,3-Diaminopropane <=> 3-Aminopropanal. 1,3-Diaminopropane + Oxygen + H2O <=> 3-Aminopropanal + Ammonia + Hydrogen peroxide (R03139, EC 1.4.3.21). Catalysed by primary-amine oxidase: GBA65_03550.
- Reduced FMN <=> FMN. Reduced FMN + NADP+ <=> FMN + NADPH + H+ (R05706, EC 1.5.1.38). Catalysed by FMN reductase: GBA65_13050.
- Formaldehyde <=> Formate. Formaldehyde + NAD+ + H2O <=> Formate + NADH + H+ (R00604, EC 1.2.1.46). Catalysed by glutathione-independent formaldehyde dehydrogenase: GBA65_10515, fdhA (GBA65_20175).
- Formaldehyde <=> Formate. 2 Formaldehyde + H2O <=> Formate + Methanol (R00614, EC 1.2.98.1). Catalysed by formaldehyde dismutase / methanol dehydrogenase: mdo (GBA65_20385).
- S-(Hydroxymethyl)glutathione <=> S-Formylglutathione. S-(Hydroxymethyl)glutathione + NAD+ <=> S-Formylglutathione + NADH + H+ (R06983, EC 1.1.1.284). Catalysed by S-(hydroxymethyl)glutathione dehydrogenase / alcohol dehydrogenase: GBA65_06005.
- S-Formylglutathione <=> Formate. S-Formylglutathione + H2O <=> Formate + Glutathione (R00527, EC 3.1.2.12). Catalysed by S-formylglutathione hydrolase: fghA (GBA65_06000).
- Methyl acetate <=> Acetate. Methyl acetate + H2O <=> Acetate + Methanol (R10705, EC 3.1.1.114). Catalysed by methyl acetate hydrolase: GBA65_19610.
- Dopamine <=> 3,4-Dihydroxyphenylacetaldehyde. Dopamine + H2O + Oxygen <=> 3,4-Dihydroxyphenylacetaldehyde + Ammonia + Hydrogen peroxide (R04300, EC 1.4.3.21). Catalysed by primary-amine oxidase: GBA65_03550.
- 5-Oxoproline <=> L-Glutamate. ATP + 5-Oxoproline + 2 H2O <=> ADP + Orthophosphate + L-Glutamate (R00251, EC 3.5.2.9). Catalysed by 5-oxoprolinase (ATP-hydrolysing) subunit A: pxpA (GBA65_17720).
- Propanoate <=> Propanoyl-CoA. ATP + Propanoate + CoA <=> AMP + Diphosphate + Propanoyl-CoA (R00925, EC 6.2.1.1, 6.2.1.17). Catalysed by acetyl-CoA synthetase: acs, GBA65_16395; propionyl-CoA synthetase: GBA65_03950.
- D-Tagatose 6-phosphate <=> D-Tagatose 1,6-bisphosphate. D-Tagatose 6-phosphate + ATP <=> D-Tagatose 1,6-bisphosphate + ADP (R03236, EC 2.7.1.11, 2.7.1.144). Catalysed by 6-phosphofructokinase 1: GBA65_15945; tagatose 6-phosphate kinase: GBA65_04935; ATP-dependent phosphofructokinase / diphosphate-dependent phosphofructokinase: GBA65_06120.
- D-Tagatose 6-phosphate <=> D-Tagatose 1,6-bisphosphate. CTP + D-Tagatose 6-phosphate <=> CDP + D-Tagatose 1,6-bisphosphate (R03237, EC 2.7.1.11). Catalysed by 6-phosphofructokinase 1: GBA65_15945.
- D-Tagatose 6-phosphate <=> D-Tagatose 1,6-bisphosphate. UTP + D-Tagatose 6-phosphate <=> UDP + D-Tagatose 1,6-bisphosphate (R03238, EC 2.7.1.11). Catalysed by 6-phosphofructokinase 1: GBA65_15945.
- D-Tagatose 6-phosphate <=> D-Tagatose 1,6-bisphosphate. ITP + D-Tagatose 6-phosphate <=> IDP + D-Tagatose 1,6-bisphosphate (R03239, EC 2.7.1.11). Catalysed by 6-phosphofructokinase 1: GBA65_15945.
- myo-Inositol 4-phosphate <=> myo-Inositol. myo-Inositol 4-phosphate + H2O <=> myo-Inositol + Orthophosphate (R01186, EC 3.1.3.25). Catalysed by myo-inositol-1(or 4)-monophosphatase: GBA65_04880, GBA65_08415.
- Glycerone <=> Glycerol. Glycerol + NAD+ <=> Glycerone + NADH + H+ (R01034, EC 1.1.1.6). Catalysed by glycerol dehydrogenase: GBA65_15850.
- Putrescine <=> 4-Aminobutyraldehyde. Putrescine + Oxygen + H2O <=> 4-Aminobutyraldehyde + Ammonia + Hydrogen peroxide (R01151, EC 1.4.3.10). Catalysed by putrescine oxidase: GBA65_20605.
- 4-Aminobutyraldehyde <=> 4-Aminobutanoate. 4-Aminobutyraldehyde + NADP+ + H2O <=> 4-Aminobutanoate + NADPH + H+ (R01986, EC 1.2.1.3). Catalysed by aldehyde dehydrogenase (NAD+): GBA65_08300.
- 4-Aminobutyraldehyde <=> 4-Aminobutanoate. 4-Aminobutyraldehyde + NAD+ + H2O <=> 4-Aminobutanoate + NADH + H+ (R02549, EC 1.2.1.3). Catalysed by aldehyde dehydrogenase (NAD+): GBA65_08300.
- N-Methylputrescine <=> 1-Methylpyrrolinium. N-Methylputrescine + Oxygen + H+ <=> 1-Methylpyrrolinium + Hydrogen peroxide + Ammonia (R04027, EC 1.4.3.21). Catalysed by primary-amine oxidase: GBA65_03550.
- 5-Hydroxy-N-formylkynurenine <=> 5-Hydroxykynurenine. 5-Hydroxy-N-formylkynurenine + H2O <=> 5-Hydroxykynurenine + Formate (R04911, EC 3.5.1.9). Catalysed by arylformamidase: GBA65_01690.
- 3,4-Dihydroxymandelaldehyde <=> 3,4-Dihydroxyphenylethyleneglycol. 3,4-Dihydroxyphenylethyleneglycol + NAD+ <=> 3,4-Dihydroxymandelaldehyde + NADH + H+ (R04880, EC 1.1.1.1). Catalysed by S-(hydroxymethyl)glutathione dehydrogenase / alcohol dehydrogenase: GBA65_06005; alcohol dehydrogenase, propanol-preferring: GBA65_07855.
- Creatinine <=> N-Methylhydantoin. Creatinine + H2O <=> N-Methylhydantoin + Ammonia (R02922, EC 3.5.4.21). Catalysed by cytosine/creatinine deaminase: codA.
- N-Methylhydantoin <=> N-Carbamoylsarcosine. ATP + N-Methylhydantoin + 2 H2O <=> ADP + Orthophosphate + N-Carbamoylsarcosine (R03187, EC 3.5.2.14). Catalysed by N-methylhydantoinase A: GBA65_02125, GBA65_08025, GBA65_16795, GBA65_17375, GBA65_17625; N-methylhydantoinase B: GBA65_02120, GBA65_08035, GBA65_16800, GBA65_17620, GBA65_18000.
- L-Glutamate 5-semialdehyde <=> L-Glutamate. L-Glutamate 5-semialdehyde + NAD+ + H2O <=> L-Glutamate + NADH + H+ (R00245, EC 1.2.1.88). Catalysed by 1-pyrroline-5-carboxylate dehydrogenase: pruA.
- 3'-Phosphoadenylyl sulfate <=> Adenylyl sulfate. 3'-Phosphoadenylyl sulfate + H2O <=> Adenylyl sulfate + Orthophosphate (R00508, EC 3.1.3.7). Catalysed by bifunctional oligoribonuclease and PAP phosphatase NrnA: GBA65_10765.
- Galactitol <=> D-Tagatose. Galactitol + NAD+ <=> D-Tagatose + NADH + H+ (R02928, EC 1.1.1.16). Catalysed by galactitol 2-dehydrogenase / sorbitol dehydrogenase: GBA65_02020.
- sn-Glycerol 3-phosphate <=> Glycerone phosphate. sn-Glycerol 3-phosphate + NAD+ <=> Glycerone phosphate + NADH + H+ (R00842, EC 1.1.1.94). Catalysed by glycerol-3-phosphate dehydrogenase (NAD(P)+): GBA65_01580.
- sn-Glycerol 3-phosphate <=> Glycerone phosphate. sn-Glycerol 3-phosphate + NADP+ <=> Glycerone phosphate + NADPH + H+ (R00844, EC 1.1.1.94). Catalysed by glycerol-3-phosphate dehydrogenase (NAD(P)+): GBA65_01580.
- sn-Glycerol 3-phosphate <=> Glycerol. ATP + Glycerol <=> ADP + sn-Glycerol 3-phosphate (R00847, EC 2.7.1.30). Catalysed by glycerol kinase: glpK (GBA65_12965).
- sn-Glycerol 3-phosphate <=> Glycerone phosphate. sn-Glycerol 3-phosphate + FAD <=> Glycerone phosphate + FADH2 (R00848, EC 1.1.5.3). Catalysed by glycerol-3-phosphate dehydrogenase: GBA65_01635, GBA65_18060.
- sn-Glycerol 3-phosphate <=> 1-Acyl-sn-glycerol 3-phosphate. Acyl phosphate + sn-Glycerol 3-phosphate <=> 1-Acyl-sn-glycerol 3-phosphate + Orthophosphate (R12241, EC 2.3.1.275). Catalysed by acyl phosphate:glycerol-3-phosphate acyltransferase: plsY (GBA65_05910).
- 1,2-Diacyl-sn-glycerol <=> Phosphatidate. ATP + 1,2-Diacyl-sn-glycerol <=> ADP + Phosphatidate (R02240, EC 2.7.1.107). Catalysed by diacylglycerol kinase (ATP): GBA65_10095; diacylglycerol kinase (ATP): GBA65_18660.
- N-Acetyl-D-glucosamine 6-phosphate <=> D-Glucosamine 6-phosphate. N-Acetyl-D-glucosamine 6-phosphate + H2O <=> D-Glucosamine 6-phosphate + Acetate (R02059, EC 3.5.1.25). Catalysed by N-acetylglucosamine-6-phosphate deacetylase: nagA (GBA65_19755).
- CDP-diacylglycerol <=> Phosphatidylglycerophosphate. CDP-diacylglycerol + sn-Glycerol 3-phosphate <=> CMP + Phosphatidylglycerophosphate (R01801, EC 2.7.8.5). Catalysed by CDP-diacylglycerol---glycerol-3-phosphate 3-phosphatidyltransferase: pgsA (GBA65_12045).
- Cardiolipin <=> Phosphatidylglycerol. 2 Phosphatidylglycerol <=> Cardiolipin + Glycerol (R07390, EC 2.7.8.-). Catalysed by cardiolipin synthase A/B: GBA65_07405, GBA65_13835, GBA65_19445.
- D-Glucose 6-phosphate <=> D-Glucose. ATP + D-Glucose <=> ADP + D-Glucose 6-phosphate (R00299, EC 2.7.1.2). Catalysed by glucokinase: GBA65_01670, GBA65_13820.
- D-Glucose 6-phosphate <=> D-Fructose 6-phosphate (R00771, EC 5.3.1.9). Catalysed by glucose-6-phosphate isomerase: GBA65_18870.
- D-Glucose 6-phosphate <=> 1D-myo-Inositol 3-phosphate (R07324, EC 5.5.1.4). Catalysed by myo-inositol-1-phosphate synthase: GBA65_16855, GBA65_19550.
- Glutathione <=> Cys-Gly. Glutathione + H2O <=> Cys-Gly + L-Glutamate (R00494, EC 3.4.19.13). Catalysed by gamma-glutamyltranspeptidase / glutathione hydrolase: ggt (GBA65_00995), GBA65_08725, GBA65_11710.
- Cys-Gly <=> Glycine + L-Cysteine. Cys-Gly + H2O <=> L-Cysteine + Glycine (R00899, EC 3.4.11.1). Catalysed by leucyl aminopeptidase: GBA65_12495.
- Glutathione <=> (5-L-Glutamyl)-L-amino acid. Glutathione + L-Amino acid <=> Cys-Gly + (5-L-Glutamyl)-L-amino acid (R01262, EC 2.3.2.2). Catalysed by gamma-glutamyltranspeptidase / glutathione hydrolase: ggt, GBA65_08725, GBA65_11710.
- Glutathione <=> R-S-Glutathione. RX + Glutathione <=> Halide + R-S-Glutathione (R03522, EC 2.5.1.18). Catalysed by glutathione S-transferase: GBA65_06295, GBA65_08295.
- R-S-Glutathione <=> R-S-Cysteinylglycine. R-S-Glutathione + H2O <=> R-S-Cysteinylglycine + L-Glutamate (R03916, EC 2.3.2.2). Catalysed by gamma-glutamyltranspeptidase / glutathione hydrolase: ggt, GBA65_08725, GBA65_11710.
- R-S-Cysteinylglycine <=> S-Substituted L-cysteine. R-S-Cysteinylglycine + H2O <=> S-Substituted L-cysteine + Glycine (R04951, EC 3.4.11.1). Catalysed by leucyl aminopeptidase: GBA65_12495.
- L-Fucose <=> L-Fuculose (R03163, EC 5.3.1.25, 5.3.1.3). Catalysed by L-fucose/D-arabinose isomerase: GBA65_14695.
- L-Fuculose 1-phosphate <=> Glycerone phosphate. L-Fuculose 1-phosphate <=> Glycerone phosphate + (S)-Lactaldehyde (R02262, EC 4.1.2.17). Catalysed by L-fuculose-phosphate aldolase: GBA65_01595, GBA65_18070.
- Nitroalkane <=> Nitrite. Ethylnitronate + Oxygen + Reduced FMN <=> Acetaldehyde + Nitrite + FMN + H2O (R00025, EC 1.13.12.16). Catalysed by nitronate monooxygenase: GBA65_20490.
- (R)-Malate <=> Pyruvate. (R)-Malate + NAD+ <=> Pyruvate + CO2 + NADH + H+ (R00215, EC 1.1.1.83). Catalysed by tartrate dehydrogenase/decarboxylase / D-malate dehydrogenase: GBA65_19665.
- 4-Hydroxy-2-oxoglutarate <=> Glyoxylate. 4-Hydroxy-2-oxoglutarate <=> Pyruvate + Glyoxylate (R00470, EC 4.1.3.42). Catalysed by 2-dehydro-3-deoxyphosphogluconate aldolase / (4S)-4-hydroxy-2-oxoglutarate aldolase: eda.
- L-Asparagine <=> L-Aspartate. L-Asparagine + H2O <=> L-Aspartate + Ammonia (R00485, EC 3.5.1.1). Catalysed by L-asparaginase: GBA65_08200, GBA65_17650.
- Formamide <=> Ammonia. Formamide + H2O <=> Formate + Ammonia (R00524, EC 3.5.1.49). Catalysed by formamidase: GBA65_03535.
- L-Asparagine <=> L-Aspartate. ATP + L-Aspartate + L-Glutamine + H2O <=> AMP + Diphosphate + L-Asparagine + L-Glutamate (R00578, EC 6.3.5.4). Catalysed by asparagine synthase (glutamine-hydrolysing): GBA65_19215.
- ITP <=> IMP. ITP + H2O <=> IMP + Diphosphate (R00720, EC 3.6.1.66). Catalysed by XTP/dITP diphosphohydrolase: GBA65_04735.
- ITP <=> IDP. ATP + IDP <=> ADP + ITP (R00722, EC 2.7.4.6). Catalysed by nucleoside-diphosphate kinase: GBA65_09950.
- Ethanol <=> Acetaldehyde. Ethanol + NAD+ <=> Acetaldehyde + NADH + H+ (R00754, EC 1.1.1.1). Catalysed by S-(hydroxymethyl)glutathione dehydrogenase / alcohol dehydrogenase: GBA65_06005; alcohol dehydrogenase, propanol-preferring: GBA65_07855.
- D-Sorbitol <=> D-Fructose. D-Sorbitol + NAD+ <=> D-Fructose + NADH + H+ (R00875, EC 1.1.1.14, 1.1.1.-). Catalysed by L-iditol 2-dehydrogenase: GBA65_17565; galactitol 2-dehydrogenase / sorbitol dehydrogenase: GBA65_02020.
- Dolichyl phosphate D-mannose <=> GDP-mannose + Dolichyl phosphate. GDP-mannose + Dolichyl phosphate <=> GDP + Dolichyl phosphate D-mannose (R01009, EC 2.4.1.83). Catalysed by dolichol-phosphate mannosyltransferase: GBA65_14365.
- D-Ribose <=> D-Ribose 5-phosphate. ATP + D-Ribose <=> ADP + D-Ribose 5-phosphate (R01051, EC 2.7.1.15). Catalysed by ribokinase: GBA65_03025.
- ADP-ribose <=> D-Ribose 5-phosphate. ADP-ribose + H2O <=> AMP + D-Ribose 5-phosphate (R01054, EC 3.6.1.13, 3.6.1.-). Catalysed by ADP-ribose diphosphatase: GBA65_02430.
- Butanal <=> Butanoyl-CoA. Butanal + CoA + NAD+ <=> Butanoyl-CoA + NADH + H+ (R01172, EC 1.2.1.10). Catalysed by acetaldehyde dehydrogenase: GBA65_17350.
- 5-Methylcytosine <=> Thymine. 5-Methylcytosine + H2O <=> Thymine + Ammonia (R01411, EC 3.5.4.1). Catalysed by cytosine/creatinine deaminase: codA.
- D-Xylonate <=> 2-Dehydro-3-deoxy-D-xylonate. D-Xylonate <=> 2-Dehydro-3-deoxy-D-xylonate + H2O (R02429, EC 4.2.1.82). Catalysed by xylonate dehydratase: GBA65_08405.
- D-Xylose <=> Xylitol. Xylitol + Oxygen <=> D-Xylose + Hydrogen peroxide (R07152, EC 1.1.3.41). Catalysed by alditol oxidase: GBA65_09685.
- Cob(I)alamin <=> Cobamide coenzyme. ATP + Cob(I)alamin <=> Triphosphate + Cobamide coenzyme (R01492, EC 2.5.1.17). Catalysed by cob(I)alamin adenosyltransferase: GBA65_00550, GBA65_14635; cob(I)alamin adenosyltransferase: cobO.
- Deoxycytidine <=> dCMP. dCMP + H2O <=> Deoxycytidine + Orthophosphate (R01664, EC 3.1.3.5). Catalysed by 5'-nucleotidase: GBA65_03975; 5'-nucleotidase: GBA65_01575; 5'/3'-nucleotidase: surE.
- Pyridoxal <=> Pyridoxine. Pyridoxine + NADP+ <=> Pyridoxal + NADPH + H+ (R01708, EC 1.1.1.65). Catalysed by pyridoxine 4-dehydrogenase: GBA65_15345.
- Pyridoxal <=> Pyridoxamine. Pyridoxamine + H2O + Oxygen <=> Pyridoxal + Ammonia + Hydrogen peroxide (R01710, EC 1.4.3.5). Catalysed by pyridoxamine 5'-phosphate oxidase: pdxH.
- Pyridoxal <=> Pyridoxine. Pyridoxine + Oxygen <=> Pyridoxal + Hydrogen peroxide (R01711, EC 1.4.3.5). Catalysed by pyridoxamine 5'-phosphate oxidase: pdxH.
- (R)-S-Lactoylglutathione <=> (R)-Lactate. (R)-S-Lactoylglutathione + H2O <=> Glutathione + (R)-Lactate (R01736, EC 3.1.2.6). Catalysed by hydroxyacylglutathione hydrolase: GBA65_11185, GBA65_12505.
- 2-Keto-D-gluconic acid <=> D-Gluconic acid. D-Gluconic acid + FAD <=> 2-Keto-D-gluconic acid + FADH2 (R01741, EC 1.1.99.3). Catalysed by gluconate 2-dehydrogenase gamma chain: GBA65_08085.
- O-Acetyl-L-homoserine <=> L-Homoserine. Acetyl-CoA + L-Homoserine <=> CoA + O-Acetyl-L-homoserine (R01776, EC 2.3.1.31). Catalysed by homoserine O-acetyltransferase/O-succinyltransferase: GBA65_03545, GBA65_12780, GBA65_19095.
- Imidazole-4-acetaldehyde <=> Imidazole-4-acetate. Imidazole-4-acetaldehyde + NAD+ + H2O <=> Imidazole-4-acetate + NADH + H+ (R04065, EC 1.2.1.3). Catalysed by aldehyde dehydrogenase (NAD+): GBA65_08300.
- (S)-Lactaldehyde <=> Methylglyoxal. (S)-Lactaldehyde + NAD+ <=> Methylglyoxal + NADH + H+ (R10715, EC 1.1.1.6). Catalysed by glycerol dehydrogenase: GBA65_15850.
- Nicotinamide-beta-riboside <=> Nicotinamide D-ribonucleotide. Nicotinamide D-ribonucleotide + H2O <=> Nicotinamide-beta-riboside + Orthophosphate (R02323, EC 3.1.3.5). Catalysed by 5'-nucleotidase: GBA65_03975; 5'-nucleotidase: GBA65_01575; 5'/3'-nucleotidase: surE.
- Nicotinamide D-ribonucleotide <=> NAD+. NAD+ + H2O <=> AMP + Nicotinamide D-ribonucleotide (R00103, EC 3.6.1.22). Catalysed by NAD+ diphosphatase: nudC.
- Nicotinamide D-ribonucleotide <=> NAD+. ATP + Nicotinamide D-ribonucleotide <=> Diphosphate + NAD+ (R00137, EC 2.7.7.18). Catalysed by nicotinate-nucleotide adenylyltransferase: GBA65_10000.
- Propane-1,2-diol <=> Propanal. Propane-1,2-diol <=> Propanal + H2O (R02376, EC 4.2.1.28). Catalysed by propanediol dehydratase large subunit: GBA65_14645; propanediol dehydratase medium subunit: GBA65_14650; propanediol dehydratase small subunit: GBA65_14655.
- Deoxycytidine <=> Deoxyuridine. Deoxycytidine + H2O <=> Deoxyuridine + Ammonia (R02485, EC 3.5.4.5). Catalysed by cytidine deaminase: GBA65_10100.
- Deoxyuridine <=> dUMP. dUMP + H2O <=> Deoxyuridine + Orthophosphate (R02102, EC 3.1.3.5). Catalysed by 5'-nucleotidase: GBA65_03975; 5'-nucleotidase: GBA65_01575; 5'/3'-nucleotidase: surE.
- Deoxyuridine <=> Uracil. Deoxyuridine + Orthophosphate <=> Uracil + 2-Deoxy-D-ribose 1-phosphate (R02484, EC 2.4.2.4). Catalysed by thymidine phosphorylase: GBA65_15950.
- (R)-S-Lactoylglutathione <=> Methylglyoxal. (R)-S-Lactoylglutathione <=> Glutathione + Methylglyoxal (R02530, EC 4.4.1.5). Catalysed by lactoylglutathione lyase: GBA65_05195, GBA65_06910.
- beta-D-Fructose 6-phosphate <=> alpha-D-Glucose 6-phosphate. alpha-D-Glucose 6-phosphate <=> beta-D-Fructose 6-phosphate (R02740, EC 5.3.1.9). Catalysed by glucose-6-phosphate isomerase: GBA65_18870.
- 2-Deoxy-D-ribose 5-phosphate <=> D-Glyceraldehyde 3-phosphate. 2-Deoxy-D-ribose 5-phosphate <=> D-Glyceraldehyde 3-phosphate + Acetaldehyde (R01066, EC 4.1.2.4). Catalysed by deoxyribose-phosphate aldolase: deoC (GBA65_10110).
- 2-Deoxy-D-ribose 5-phosphate <=> Deoxyribose. 2-Deoxy-D-ribose 5-phosphate + ADP <=> Deoxyribose + ATP (R02750, EC 2.7.1.15). Catalysed by ribokinase: GBA65_03025.
- 3-Oxoacyl-[acyl-carrier protein] <=> (3R)-3-Hydroxyacyl-[acyl-carrier protein]. (3R)-3-Hydroxyacyl-[acyl-carrier protein] + NADP+ <=> 3-Oxoacyl-[acyl-carrier protein] + NADPH + H+ (R02767, EC 1.1.1.100). Catalysed by 3-oxoacyl-[acyl-carrier protein] reductase: GBA65_08275, fabG, GBA65_16190, GBA65_16690, GBA65_17005, GBA65_17695, GBA65_18065.
- (3R)-3-Hydroxyacyl-[acyl-carrier protein] <=> trans-2,3-Dehydroacyl-[acyl-carrier protein]. (3R)-3-Hydroxyacyl-[acyl-carrier protein] <=> trans-2,3-Dehydroacyl-[acyl-carrier protein] + H2O (R10208, EC 4.2.1.59). Catalysed by 3-hydroxyacyl-[acyl-carrier-protein] dehydratase: fabZ.
- UDP-N-acetylmuramoyl-L-alanyl-gamma-D-glutamyl-L-lysine <=> UDPMurNAc(oyl-L-Ala-D-gamma-Glu-L-Lys-D-Ala-D-Ala). ATP + UDP-N-acetylmuramoyl-L-alanyl-gamma-D-glutamyl-L-lysine + D-Alanyl-D-alanine <=> ADP + Orthophosphate + UDPMurNAc(oyl-L-Ala-D-gamma-Glu-L-Lys-D-Ala-D-Ala) (R04573, EC 6.3.2.10). Catalysed by UDP-N-acetylmuramoyl-tripeptide--D-alanyl-D-alanine ligase: murF.
- UDPMurNAc(oyl-L-Ala-D-gamma-Glu-L-Lys-D-Ala-D-Ala) <=> MurAc(oyl-L-Ala-D-gamma-Glu-L-Lys-D-Ala-D-Ala)-diphospho-undecaprenol. UDPMurNAc(oyl-L-Ala-D-gamma-Glu-L-Lys-D-Ala-D-Ala) + di-trans,poly-cis-Undecaprenyl phosphate <=> UMP + MurAc(oyl-L-Ala-D-gamma-Glu-L-Lys-D-Ala-D-Ala)-diphospho-undecaprenol (R05629, EC 2.7.8.13). Catalysed by phospho-N-acetylmuramoyl-pentapeptide-transferase: GBA65_10185.
- MurAc(oyl-L-Ala-D-gamma-Glu-L-Lys-D-Ala-D-Ala)-diphospho-undecaprenol <=> Undecaprenyl-diphospho-N-acetylmuramoyl-(N-acetylglucosamine)-L-alanyl-gamma-D-glutamyl-L-lysyl-D-alanyl-D-alanine. MurAc(oyl-L-Ala-D-gamma-Glu-L-Lys-D-Ala-D-Ala)-diphospho-undecaprenol + UDP-N-acetyl-alpha-D-glucosamine <=> Undecaprenyl-diphospho-N-acetylmuramoyl-(N-acetylglucosamine)-L-alanyl-gamma-D-glutamyl-L-lysyl-D-alanyl-D-alanine + UDP (R05662, EC 2.4.1.227). Catalysed by UDP-N-acetylglucosamine--N-acetylmuramyl-(pentapeptide) pyrophosphoryl-undecaprenol N-acetylglucosamine transferase: GBA65_10205.
- Undecaprenyl-diphospho-N-acetylmuramoyl-(N-acetylglucosamine)-L-alanyl-gamma-D-glutamyl-L-lysyl-D-alanyl-D-alanine <=> Undecaprenyl-diphospho-N-acetylmuramoyl-(N-acetylglucosamine)-L-alanyl-D-isoglutaminyl-L-lysyl-D-alanyl-D-alanine. ATP + Undecaprenyl-diphospho-N-acetylmuramoyl-(N-acetylglucosamine)-L-alanyl-gamma-D-glutamyl-L-lysyl-D-alanyl-D-alanine + Ammonia <=> ADP + Orthophosphate + Undecaprenyl-diphospho-N-acetylmuramoyl-(N-acetylglucosamine)-L-alanyl-D-isoglutaminyl-L-lysyl-D-alanyl-D-alanine (R05030, EC 6.3.5.13). Catalysed by lipid II isoglutaminyl synthase (glutamine-hydrolysing): GBA65_03510; lipid II isoglutaminyl synthase (glutamine-hydrolysing): GBA65_03495.
- XTP <=> Xanthosine 5'-phosphate. XTP + H2O <=> Xanthosine 5'-phosphate + Diphosphate (R02720, EC 3.6.1.66). Catalysed by XTP/dITP diphosphohydrolase: GBA65_04735.
- Pantetheine <=> Pantetheine 4'-phosphate. ATP + Pantetheine <=> ADP + Pantetheine 4'-phosphate (R02971, EC 2.7.1.33). Catalysed by type I pantothenate kinase: GBA65_19985; type III pantothenate kinase: GBA65_05460.
- UDP-N-acetylmuramoyl-L-alanine <=> UDP-N-acetylmuramate. ATP + UDP-N-acetylmuramate + L-Alanine <=> ADP + Orthophosphate + UDP-N-acetylmuramoyl-L-alanine (R03193, EC 6.3.2.8). Catalysed by UDP-N-acetylmuramate--alanine ligase: murC (GBA65_10215).
- 4-Trimethylammoniobutanal <=> 4-Trimethylammoniobutanoate. 4-Trimethylammoniobutanal + NAD+ + H2O <=> 4-Trimethylammoniobutanoate + NADH + H+ (R03283, EC 1.2.1.3). Catalysed by aldehyde dehydrogenase (NAD+): GBA65_08300.
- 3-Carboxy-cis,cis-muconate <=> 3,4-Dihydroxybenzoate. 3,4-Dihydroxybenzoate + Oxygen <=> 3-Carboxy-cis,cis-muconate (R01631, EC 1.13.11.3). Catalysed by protocatechuate 3,4-dioxygenase, beta subunit: pcaH (GBA65_08505).
- 2',3'-Cyclic AMP <=> 3'-AMP. 2',3'-Cyclic AMP + H2O <=> 3'-AMP (R03537, EC 3.1.4.16). Catalysed by 2',3'-cyclic-nucleotide 2'-phosphodiesterase: GBA65_16175.
- 3'-AMP <=> Adenosine. 3'-AMP + H2O <=> Adenosine + Orthophosphate (R01562, EC 3.1.3.6). Catalysed by 5'/3'-nucleotidase: surE.
- 2',3'-Cyclic UMP <=> 3'-UMP. 2',3'-Cyclic UMP + H2O <=> 3'-UMP (R03538, EC 3.1.4.16). Catalysed by 2',3'-cyclic-nucleotide 2'-phosphodiesterase: GBA65_16175.
- 3'-UMP <=> Uridine. 3'-UMP + H2O <=> Uridine + Orthophosphate (R01877, EC 3.1.3.6). Catalysed by 5'/3'-nucleotidase: surE.
- Cyanate <=> Carbamate. Cyanate + H+ + HCO3- <=> CO2 + Carbamate (R03546, EC 4.2.1.104). Catalysed by cyanate lyase: cynS (GBA65_03565).
- Carbamate <=> Carbamoyl phosphate. ATP + Carbamate <=> ADP + Carbamoyl phosphate (R01395, EC 6.3.5.5). Catalysed by carbamoyl-phosphate synthase small subunit: carA.
- D-Allose 6-phosphate <=> D-Allulose 6-phosphate (R09030, EC 5.3.1.6). Catalysed by ribose 5-phosphate isomerase B: rpiB.
- Selenophosphoric acid <=> L-Selenocysteinyl-tRNA(Sec). L-Seryl-tRNA(Sec) + Selenophosphoric acid <=> L-Selenocysteinyl-tRNA(Sec) + Orthophosphate (R08219, EC 2.9.1.1). Catalysed by L-seryl-tRNA(Ser) seleniumtransferase: GBA65_06745.
- 2-Dehydro-3-deoxy-L-fuconate <=> L-Fuconate. L-Fuconate <=> 2-Dehydro-3-deoxy-L-fuconate + H2O (R03688, EC 4.2.1.68). Catalysed by L-fuconate dehydratase: GBA65_14720.
- Aminoacetone <=> Methylglyoxal. Aminoacetone + H2O + Oxygen <=> Methylglyoxal + Ammonia + Hydrogen peroxide (R02529, EC 1.4.3.21). Catalysed by primary-amine oxidase: GBA65_03550.
- Phylloquinone <=> Phylloquinol. Phylloquinone + NADH + H+ <=> Phylloquinol + NAD+ (R03816, EC 1.6.5.2). Catalysed by NAD(P)H dehydrogenase (quinone): wrbA; NAD(P)H dehydrogenase (quinone): GBA65_15355.
- Glutaminyl-tRNA <=> L-Glutamyl-tRNA(Gln). Glutaminyl-tRNA + L-Glutamate + Orthophosphate + ADP <=> L-Glutamyl-tRNA(Gln) + L-Glutamine + ATP + H2O (R03905, EC 6.3.5.7). Catalysed by aspartyl-tRNA(Asn)/glutamyl-tRNA(Gln) amidotransferase subunit A: gatA (GBA65_04035), GBA65_08015, GBA65_08040, GBA65_08355, gatA (GBA65_14120); aspartyl-tRNA(Asn)/glutamyl-tRNA(Gln) amidotransferase subunit B: gatB (GBA65_14100); aspartyl-tRNA(Asn)/glutamyl-tRNA(Gln) amidotransferase subunit C: gatC (GBA65_14125).
- L-Glutamyl-tRNA(Gln) <=> L-Glutamate. ATP + L-Glutamate + tRNA(Gln) <=> AMP + Diphosphate + L-Glutamyl-tRNA(Gln) (R03651, EC 6.1.1.24). Catalysed by nondiscriminating glutamyl-tRNA synthetase: GBA65_05510.
- 2',3'-Cyclic CMP <=> 3'-CMP. 2',3'-Cyclic CMP + H2O <=> 3'-CMP (R03929, EC 3.1.4.16). Catalysed by 2',3'-cyclic-nucleotide 2'-phosphodiesterase: GBA65_16175.
- 3'-CMP <=> Cytidine. 3'-CMP + H2O <=> Cytidine + Orthophosphate (R02370, EC 3.1.3.6). Catalysed by 5'/3'-nucleotidase: surE.
- 2-Hydroxyglutarate <=> 2-Hydroxyglutaryl-CoA. Acetyl-CoA + 2-Hydroxyglutarate <=> Acetate + 2-Hydroxyglutaryl-CoA (R04000, EC 2.8.3.12). Catalysed by glutaconate CoA-transferase, subunit A: GBA65_08490, GBA65_17155; glutaconate CoA-transferase, subunit B: GBA65_08495, GBA65_17150.
- 2-Methylbut-2-enoyl-CoA <=> (S)-2-Methylbutanoyl-CoA. (S)-2-Methylbutanoyl-CoA + Acceptor <=> 2-Methylbut-2-enoyl-CoA + Reduced acceptor (R03172, EC 1.3.8.7). Catalysed by acyl-CoA dehydrogenase: GBA65_17075.
- Phenylpropanoate <=> cis-3-(Carboxy-ethyl)-3,5-cyclo-hexadiene-1,2-diol. Phenylpropanoate + Oxygen + NADH + H+ <=> cis-3-(Carboxy-ethyl)-3,5-cyclo-hexadiene-1,2-diol + NAD+ (R06782, EC 1.14.12.19). Catalysed by 3-phenylpropionate/trans-cinnamate dioxygenase ferredoxin reductase component: GBA65_11160; 3-phenylpropionate/trans-cinnamate dioxygenase ferredoxin component: GBA65_00435.
- 5-Hydroxyindoleacetaldehyde <=> 5-Hydroxyindoleacetate. 5-Hydroxyindoleacetaldehyde + NAD+ + H2O <=> 5-Hydroxyindoleacetate + H+ + NADH (R04903, EC 1.2.1.3). Catalysed by aldehyde dehydrogenase (NAD+): GBA65_08300.
- Selenohomocysteine <=> L-Selenomethionine. Selenohomocysteine + 5-Methyltetrahydropteroyltri-L-glutamate <=> L-Selenomethionine + Tetrahydropteroyltri-L-glutamate (R09365, EC 2.1.1.13). Catalysed by 5-methyltetrahydrofolate--homocysteine methyltransferase: metH; methionine synthase / methylenetetrahydrofolate reductase (NADH): GBA65_14035.
- L-Selenomethionine <=> Selenomethionyl-tRNA(Met). ATP + L-Selenomethionine + tRNA(Met) <=> AMP + Diphosphate + Selenomethionyl-tRNA(Met) (R04773, EC 6.1.1.10). Catalysed by methionyl-tRNA synthetase: metG (GBA65_18750).
- 2',3'-Cyclic GMP <=> Guanosine 3'-phosphate. 2',3'-Cyclic GMP + H2O <=> Guanosine 3'-phosphate (R05135, EC 3.1.4.16). Catalysed by 2',3'-cyclic-nucleotide 2'-phosphodiesterase: GBA65_16175.
- Guanosine 3'-phosphate <=> Guanosine. Guanosine 3'-phosphate + H2O <=> Guanosine + Orthophosphate (R02148, EC 3.1.3.6). Catalysed by 5'/3'-nucleotidase: surE.
- Ethanol <=> Acetaldehyde. Ethanol + 2 Ferricytochrome c <=> 2 Ferrocytochrome c + Acetaldehyde + 2 H+ (R05198, EC 1.1.2.8). Catalysed by alcohol dehydrogenase (cytochrome c): GBA65_05835.
- trans-3-Chloroacrylic acid <=> trans-3-Chloroallyl aldehyde. trans-3-Chloroallyl aldehyde + H2O <=> trans-3-Chloroacrylic acid + 2 H+ (R05237, EC 1.2.1.3). Catalysed by aldehyde dehydrogenase (NAD+): GBA65_08300.
- trans-3-Chloroallyl aldehyde <=> trans-3-Chloro-2-propene-1-ol. trans-3-Chloro-2-propene-1-ol + NAD+ <=> trans-3-Chloroallyl aldehyde + NADH + H+ (R05233, EC 1.1.1.1). Catalysed by S-(hydroxymethyl)glutathione dehydrogenase / alcohol dehydrogenase: GBA65_06005; alcohol dehydrogenase, propanol-preferring: GBA65_07855.
- cis-3-Chloroacrylic acid <=> cis-3-Chloroallyl aldehyde. cis-3-Chloroallyl aldehyde + H2O <=> cis-3-Chloroacrylic acid + 2 H+ (R05238, EC 1.2.1.3). Catalysed by aldehyde dehydrogenase (NAD+): GBA65_08300.
- cis-3-Chloroallyl aldehyde <=> cis-3-Chloro-2-propene-1-ol. cis-3-Chloro-2-propene-1-ol + NAD+ <=> cis-3-Chloroallyl aldehyde + NADH + H+ (R05234, EC 1.1.1.1). Catalysed by S-(hydroxymethyl)glutathione dehydrogenase / alcohol dehydrogenase: GBA65_06005; alcohol dehydrogenase, propanol-preferring: GBA65_07855.
- Chloroacetic acid <=> Chloroacetaldehyde. Chloroacetaldehyde + NAD+ + H2O <=> Chloroacetic acid + NADH + H+ (R05286, EC 1.2.1.3). Catalysed by aldehyde dehydrogenase (NAD+): GBA65_08300.
- Chloroacetaldehyde <=> 2-Chloroethanol. 2-Chloroethanol + 2 Ferricytochrome c <=> Chloroacetaldehyde + 2 Ferrocytochrome c + 2 H+ (R05285, EC 1.1.2.8). Catalysed by alcohol dehydrogenase (cytochrome c): GBA65_05835.
- Chloroacetic acid <=> Glycolate. Chloroacetic acid + H2O <=> Glycolate + Hydrochloric acid (R05287, EC 3.8.1.2, 3.8.1.3). Catalysed by 2-haloacid dehalogenase: GBA65_02735, GBA65_09295; haloacetate dehalogenase: GBA65_06115.
- 4-Chlorophenol <=> 4-Chlorocatechol. 4-Chlorophenol + Oxygen + NADPH + H+ <=> 4-Chlorocatechol + NADP+ + H2O (R05441, EC 1.14.13.20). Catalysed by 2,4-dichlorophenol 6-monooxygenase: GBA65_09710.
- 4-Chlorocatechol <=> 5-Chloro-2-hydroxymuconic semialdehyde. 4-Chlorocatechol + Oxygen <=> 5-Chloro-2-hydroxymuconic semialdehyde (R05406, EC 1.13.11.2). Catalysed by catechol 2,3-dioxygenase: GBA65_17515; catechol 2,3-dioxygenase: GBA65_11245, GBA65_15350.
- Cobalt-precorrin 3 <=> Cobalt-precorrin 4. Cobalt-precorrin 3 + S-Adenosyl-L-methionine <=> Cobalt-precorrin 4 + S-Adenosyl-L-homocysteine (R05809, EC 2.1.1.131). Catalysed by cobalt-precorrin 5A hydrolase / cobalt-factor III methyltransferase / precorrin-3B C17-methyltransferase: cobJ.
- D-Sorbitol <=> Sorbitol 6-phosphate. Protein N(pi)-phospho-L-histidine + D-Sorbitol <=> Protein histidine + Sorbitol 6-phosphate (R05820, EC 2.7.1.198). Catalysed by glucitol/sorbitol PTS system EIIA component: GBA65_08435; glucitol/sorbitol PTS system EIIB component: GBA65_08430; glucitol/sorbitol PTS system EIIC component: GBA65_08425.
- (R,R)-Tartaric acid <=> 2-Hydroxy-3-oxosuccinate. (R,R)-Tartaric acid + NAD+ <=> 2-Hydroxy-3-oxosuccinate + NADH + H+ (R06180, EC 1.1.1.93). Catalysed by tartrate dehydrogenase/decarboxylase / D-malate dehydrogenase: GBA65_19665.
- Propan-2-ol <=> Acetone. Propan-2-ol + NAD+ <=> Acetone + NADH + H+ (R10703, EC 1.1.1.-). Catalysed by NAD+-dependent secondary alcohol dehydrogenase Adh1: GBA65_06885.
- Propane-1,2-diol <=> Hydroxyacetone. Propane-1,2-diol + NAD+ <=> Hydroxyacetone + NADH + H+ (R10717, EC 1.1.1.6). Catalysed by glycerol dehydrogenase: GBA65_15850.
- (S)-2-Aminobutanoate <=> 2-Oxobutanoate. (S)-2-Aminobutanoate + 2-Oxoglutarate <=> 2-Oxobutanoate + L-Glutamate (R10991, EC 2.6.1.42). Catalysed by branched-chain amino acid aminotransferase: GBA65_03135, GBA65_12710.
- Acyl-[acyl-carrier protein] <=> Acyl phosphate. Acyl-[acyl-carrier protein] + Orthophosphate <=> Acyl phosphate + Acyl-carrier protein (R12240, EC 2.3.1.274). Catalysed by phosphate acyltransferase: plsX (GBA65_10945).
- Acyl-[acyl-carrier protein] + Malonyl-[acyl-carrier protein] <=> 3-Oxoacyl-[acyl-carrier protein] + CO2 + Acyl-carrier protein (R02768, EC 2.3.1.179). Catalysed by 3-oxoacyl-[acyl-carrier-protein] synthase II: fabF, GBA65_12835.

## Other genes on the map
- GBA65_04210: hypothetical protein [K00507; EC 1.14.19.1]
- atpB (GBA65_09465): F0F1 ATP synthase subunit A [K02108]
- atpB (GBA65_21140): F0F1 ATP synthase subunit A [K02108]
- atpF (GBA65_09475): F0F1 ATP synthase subunit B [K02109]
- atpE (GBA65_09470): ATP synthase F0 subunit C [K02110]
- atpE (GBA65_14740): ATP synthase F0 subunit C [K02110]
- GBA65_09485: F0F1 ATP synthase subunit alpha [K02111; EC 7.1.2.2, 7.2.2.1]
- atpD (GBA65_09495): F0F1 ATP synthase subunit beta [K02112; EC 7.1.2.2, 7.2.2.1]
- atpH (GBA65_09480): ATP synthase F1 subunit delta [K02113]
- GBA65_09490: F0F1 ATP synthase subunit gamma [K02115]
- GBA65_07540: V-type ATP synthase subunit A [K02117; EC 7.1.2.2, 7.2.2.1]
- GBA65_07545: V-type ATP synthase subunit B [K02118]
- GBA65_07535: hypothetical protein [K02119]
- GBA65_07510: V-type ATP synthase subunit D [K02120]
- GBA65_07530: hypothetical protein [K02121]
- GBA65_07520: hypothetical protein [K02123]
- GBA65_07525: ATPase [K02124]
- GBA65_19160: 2Fe-2S iron-sulfur cluster binding domain-containing protein [K02639]
- GBA65_10175: hypothetical protein [K03587; EC 3.4.16.4]
- GBA65_12050: NAD(P)/FAD-dependent oxidoreductase [K03885; EC 1.6.5.9]
- GBA65_12585: hypothetical protein [K03885; EC 1.6.5.9]
- GBA65_03750: cytochrome B6 [K03887; EC 7.1.1.8]
- GBA65_03755: cytochromesubunit B of the bc complex-like protein [K03888; EC 7.1.1.8]
- GBA65_00125: hypothetical protein [K05364]
